EMBL GEMs Paenibacillus alvei DSM 29: Starch metabolism
Organism: Paenibacillus alvei DSM 29
3 reactions and 2 genes.
The model file names no subsystems; reactions are grouped by the subsystem or pathway that their identifiers have in BiGG, VMH, KEGG or MetaCyc, so a group may be only a fragment of its pathway.

- 499 H2O + Starch n=1200 repeat units (300 repeat units amylose, 900 repeat units amylopectin, corresponds to potatoe starch) → 100 D-Glucose + 100 Maltose + 300 Maltotriose in the extracellular space. Starch hydrolysis by alpha-1,4-amylase and alpha-1,6 pullulanase, encoded by pulA [WP_005544603_1] and OB446_RS38115 [WP_005544612_1].
- 199 H2O + Amylose (n=300 repeat units, alpha-1,4-glc) → 100 D-Glucose + 100 Maltose in the extracellular space. Amylose hydrolysis by alpha-1,4-amylase, encoded by OB446_RS38115 [WP_005544612_1].
- 399 H2O + Pullulan (n=1200 repeat units, alpha-1,4 and alph-1,6 bounds) → 400 Maltotriose in the extracellular space. Pullulane hydrolysis by alpha-1,6 pullulanase and ?, encoded by pulA [WP_005544603_1].

Genes: pulA, OB446_RS38115